SRR9206107.asm1 (Gibbons-Lab/2021_microbiome_course_data): Other Amino Acid Metabolism
Organism: an organism or community that the file does not name
3 reactions and 2 genes.
The model file names no subsystems; reactions are grouped by the subsystem or pathway that their identifiers have in BiGG, VMH, KEGG or MetaCyc, so a group may be only a fragment of its pathway.

reaction | equation | compartment | EC | gene rule | PMID
Amidase | Acetamide + H2O → Acetate + Ammonium | cytosol | 3.5.1.4 | k141_31_71 | -
Choline dehydrogenase | Choline + NAD+ → Betaine aldehyde + H+ + NADH | cytosol | 1.1.1.1 | k141_106_183 | -
NH4OH dissociation | H+ + Ammonium hydroxide ⇌ H2O + Ammonium | cytosol | - | - | -